Cardiolipin Biosynthesis CL(10:0/15:0/18:2(9Z,11Z)/i-21:0) (SMP0177899)

Organism: Homo sapiens
Category: Metabolite Pathway / Metabolic

Summary:
Cardiolipin (CL) is an important component of the inner mitochondrial membrane where it constitutes about 20% of the total lipid composition. It is essential for the optimal function of numerous enzymes that are involved in mitochondrial energy metabolism (Wikipedia). Cardiolipin biosynthesis occurs mainly in the mitochondria, but there also exists an alternative synthesis route for CDP-diacylglycerol that takes place in the endoplasmic reticulum. This second route may supplement this pathway. All membrane-localized enzymes are coloured dark green in the image. First, dihydroxyacetone phosphate (or glycerone phosphate) from glycolysis is used by the cytosolic enzyme glycerol-3-phosphate dehydrogenase [NAD(+)] to synthesize sn-glycerol 3-phosphate. Second, the mitochondrial outer membrane enzyme glycerol-3-phosphate acyltransferase esterifies an acyl-group to the sn-1 position of sn-glycerol 3-phosphate to form 1-acyl-sn-glycerol 3-phosphate (lysophosphatidic acid or LPA). Third, the enzyme 1-acyl-sn-glycerol-3-phosphate acyltransferase converts LPA into phosphatidic acid (PA or 1,2-diacyl-sn-glycerol 3-phosphate) by esterifying an acyl-group to the sn-2 position of the glycerol backbone. PA is then transferred to the inner mitochondrial membrane to continue cardiolipin synthesis. Fourth, magnesium-dependent phosphatidate cytidylyltransferase catalyzes the conversion of PA into CDP-diacylglycerol. Fifth, CDP-diacylglycerol--glycerol-3-phosphate 3-phosphatidyltransferase synthesizes phosphatidylglycerophosphate (PGP). Sixth, phosphatidylglycerophosphatase and protein-tyrosine phosphatase dephosphorylates PGP to form phosphatidylglycerol (PG). Last, cardiolipin synthase catalyzes the synthesis of cardiolipin by transferring a phosphatidyl group from a second CDP-diacylglycerol to PG. It requires a divalent metal cation cofactor.

Proteins:
Glycerol-3-phosphate dehydrogenase [NAD(+)], cytoplasmic (GPD1, P21695); 1-Acyl-sn-glycerol-3-phosphate acyltransferase epsilon (AGPAT5, Q9NUQ2); Phosphatidate cytidylyltransferase 2 (CDS2, O95674); CDP-diacylglycerol--glycerol-3-phosphate 3-phosphatidyltransferase, mitochondrial (PGS1, Q32NB8); Phosphatidylglycerophosphatase and protein-tyrosine phosphatase 1 (PTPMT1, Q8WUK0); Cardiolipin synthase (CRLS1, Q9UJA2); Glycerol-3-phosphate acyltransferase

Genes in the diagram:
GPAM

Metabolites:
CDP-DG(10:0/15:0); CDP-DG(18:2(9Z,11Z)/i-21:0); Coenzyme A; Cytidine monophosphate; Cytidine triphosphate; Decanoyl-CoA; Dihydroxyacetone phosphate; Glycerol 3-phosphate; Hydrogen Ion; LysoPA(10:0/0:0); NAD; NADH; PA(10:0/15:0); Pentadecanoyl-CoA; PG(16:0/16:0); PGP(10:0/15:0); Phosphate; Pyrophosphate; Water

Reactions among these elements:
1. Dihydroxyacetone phosphate + NADH => Glycerol 3-phosphate + NAD; enzyme: Glycerol-3-phosphate dehydrogenase [NAD(+)], cytoplasmic (GPD1)
2. Decanoyl-CoA + Glycerol 3-phosphate => Coenzyme A + LysoPA(10:0/0:0); enzyme: Glycerol-3-phosphate acyltransferase (GPAM), glycerol-3-phosphate acyltransferase
3. LysoPA(10:0/0:0) + Pentadecanoyl-CoA => Coenzyme A + PA(10:0/15:0); enzyme: 1-Acyl-sn-glycerol-3-phosphate acyltransferase epsilon

References:
PMID 16678169, PMID 21173190, PMID 22409430, PMID 16460752, PMID 24549054, PMID 7772607, PMID 14702039, PMID 17974005